# Cardiolipin Biosynthesis CL(10:0/13:0/a-17:0/18:0) (SMP0177222)

Organism: Homo sapiens
Category: Metabolite Pathway / Metabolic

## Description
Cardiolipin (CL) is an important component of the inner mitochondrial membrane where it constitutes about 20% of the total lipid composition. It is essential for the optimal function of numerous enzymes that are involved in mitochondrial energy metabolism (Wikipedia). Cardiolipin biosynthesis occurs mainly in the mitochondria, but there also exists an alternative synthesis route for CDP-diacylglycerol that takes place in the endoplasmic reticulum. This second route may supplement this pathway. All membrane-localized enzymes are coloured dark green in the image. First, dihydroxyacetone phosphate (or glycerone phosphate) from glycolysis is used by the cytosolic enzyme glycerol-3-phosphate dehydrogenase [NAD(+)] to synthesize sn-glycerol 3-phosphate. Second, the mitochondrial outer membrane enzyme glycerol-3-phosphate acyltransferase esterifies an acyl-group to the sn-1 position of sn-glycerol 3-phosphate to form 1-acyl-sn-glycerol 3-phosphate (lysophosphatidic acid or LPA). Third, the enzyme 1-acyl-sn-glycerol-3-phosphate acyltransferase converts LPA into phosphatidic acid (PA or 1,2-diacyl-sn-glycerol 3-phosphate) by esterifying an acyl-group to the sn-2 position of the glycerol backbone. PA is then transferred to the inner mitochondrial membrane to continue cardiolipin synthesis. Fourth, magnesium-dependent phosphatidate cytidylyltransferase catalyzes the conversion of PA into CDP-diacylglycerol. Fifth, CDP-diacylglycerol--glycerol-3-phosphate 3-phosphatidyltransferase synthesizes phosphatidylglycerophosphate (PGP). Sixth, phosphatidylglycerophosphatase and protein-tyrosine phosphatase dephosphorylates PGP to form phosphatidylglycerol (PG). Last, cardiolipin synthase catalyzes the synthesis of cardiolipin by transferring a phosphatidyl group from a second CDP-diacylglycerol to PG. It requires a divalent metal cation cofactor.

## References
PMID 16678169, PMID 21173190, PMID 22409430, PMID 16460752, PMID 24549054, PMID 7772607, PMID 14702039, PMID 17974005